Transport, peroxisomal in Homo sapiens
Subsystem of Recon3D (esig626/Metabolic_Networks), a genome-scale metabolic model of Homo sapiens. It holds 182 reactions and 26 genes.

reaction | equation | compartment | EC | gene rule | PMID
ACACtx: Acetoacetate Intracellular Transport Unknown Mechanism | Acetoacetate [cytosol] ⇌ Acetoacetate [peroxisome] | several | - | - | -
ACALDtx: Acetaldehyde Peroxisomal Diffusion | Acetaldehyde [peroxisome] ⇌ Acetaldehyde [cytosol] | several | - | - | -
ADHAPtx: Intracellular Transport, Peroxisomal | Acyl-Dihydroxyacetone Phosphate [cytosol] ⇌ Acyl-Dihydroxyacetone Phosphate [peroxisome] | several | - | - | -
ADPtx: ADP Transporter, Peroxisomal | Adenosine Diphosphate [cytosol] ⇌ Adenosine Diphosphate [peroxisome] | several | - | - | -
ADRNCOAtx: Fatty Acid Intracellular Transport | Adrenoyl Coenzyme A [cytosol] ⇌ Adrenoyl Coenzyme A [peroxisome] | several | - | - | -
AGPex: Alkyl Glycerol Phosphate Transport | 1-Alkyldihydroxyacetone Phosphate [cytosol] ⇌ 1-Alkyldihydroxyacetone Phosphate [peroxisome] | several | - | - | -
AKGtp: Akg Transporter, Peroxisome | 2-Oxoglutarate [cytosol] ⇌ 2-Oxoglutarate [peroxisome] | several | - | - | -
r1148: Active Transport | 2-Oxoglutarate [cytosol] + Isocitric Acid [peroxisome] ⇌ 2-Oxoglutarate [peroxisome] + Isocitric Acid [cytosol] | several | - | - | 14598172, 16919238, 17173541, 18406340, 8132483
r1147: Mitochondrial Carrier (Mc) Tcdb:2.A.29.7.2 | 2-Oxoglutarate [cytosol] + Isocitric Acid [mitochondrion] ⇌ 2-Oxoglutarate [mitochondrion] + Isocitric Acid [cytosol] | several | - | SLC25A1 | 14598172, 16919238, 17173541, 18406340, 8132483
HMR_6986 | Isocitric Acid [cytosol] ⇌ Isocitric Acid [peroxisome] | several | - | - | -
AMPtp: AMP Transporter, Peroxisome | Adenosine Monophosphate [cytosol] ⇌ Adenosine Monophosphate [peroxisome] | several | - | - | -
ARACHCOAtx: Fatty Acid Intracellular Transport | Arachidoyl Coenzyme A [cytosol] ⇌ Arachidoyl Coenzyme A [peroxisome] | several | - | - | -
ARACHDCOAtx: Fatty Acid Intracellular Transport | Arachidonoyl Coenzyme A [cytosol] ⇌ Arachidonoyl Coenzyme A [peroxisome] | several | - | - | -
ASPDxt: D-Aspartate Transport, Peroxisomal | D-Aspartate [peroxisome] ⇌ D-Aspartate [cytosol] | several | - | - | -
ATPtx: ATP Transporter, Peroxisomal | Adenosine Triphosphate [cytosol] ⇌ Adenosine Triphosphate [peroxisome] | several | - | - | -
C226COAtx: Fatty Acid Intracellular Transport | Cervonyl Coenzyme A [cytosol] ⇌ Cervonyl Coenzyme A [peroxisome] | several | - | - | -
CLPNDCOAtx: Fatty Acid Intracellular Transport | Docosa-7,10,13,16,19-All-Cis-Pentaenoyl Coenzyme A [cytosol] ⇌ Docosa-7,10,13,16,19-All-Cis-Pentaenoyl Coenzyme A [peroxisome] | several | - | - | -
CO2tp: CO2 Peroxisomal Transport | Carbon Dioxide [cytosol] ⇌ Carbon Dioxide [peroxisome] | several | - | - | -
COAtp: Transport of Coenzyme A, Peroxisome | Coenzyme A [cytosol] ⇌ Coenzyme A [peroxisome] | several | - | - | -
CRNtx: Carnitine Transport Peroxisome to Mitochondria | 4,8-Dimethylnonanoyl Carnitine [peroxisome] ⇌ 4,8-Dimethylnonanoyl Carnitine [mitochondrion] | several | - | - | 12814641, 15464416
DCSPTN1COAtx: Fatty Acid Intracellular Transport | (4Z,7Z,10Z,13Z,16Z)-Docosapentaenoyl Coenzyme A [cytosol] ⇌ (4Z,7Z,10Z,13Z,16Z)-Docosapentaenoyl Coenzyme A [peroxisome] | several | - | - | -
DGCHOLtx: Bile Acid Intracellular Transport | Glycochenodeoxycholate [peroxisome] ⇌ Glycochenodeoxycholate [cytosol] | several | - | - | -
DHCHOLESTANATEtm: Lipid, Flip-Flop Intracellular Transport | 3Alpha,7Alpha-Dihydroxy-5Beta-Cholestanate [mitochondrion] ⇌ 3Alpha,7Alpha-Dihydroxy-5Beta-Cholestanate [peroxisome] | several | - | - | 12840657
ETOHtx: Transport of Ethanol, Reversible, Peroxisomal | Ethanol [cytosol] ⇌ Ethanol [peroxisome] | several | - | - | -
FADH2tx: Transport of FADH2, Peroxisomal | Flavin Adenine Dinucleotide Reduced [cytosol] ⇌ Flavin Adenine Dinucleotide Reduced [peroxisome] | several | - | - | -
FADtx: Transport of FAD, Peroxisomal | Flavin Adenine Dinucleotide Oxidized [cytosol] ⇌ Flavin Adenine Dinucleotide Oxidized [peroxisome] | several | - | - | -
FORMCOAtx: Formyl Coenzyme A Transport | Formyl Coenzyme A [peroxisome] ⇌ Formyl Coenzyme A [cytosol] | several | - | - | -
FRDPtc: Lipid, Flip-Flop Intracellular Transport | Farnesyl Diphosphate [peroxisome] ⇌ Farnesyl Diphosphate [cytosol] | several | - | - | 12840657, 14713247, 12121718
FRDPtr: Lipid, Flip-Flop Intracellular Transport | Farnesyl Diphosphate [peroxisome] ⇌ Farnesyl Diphosphate [endoplasmic reticulum] | several | - | - | 12121718, 12840657, 14713247
GCHOLAtx: Bile Acid Intracellular Transport | Glycocholate [peroxisome] ⇌ Glycocholate [cytosol] | several | - | - | -
GLXtp: Glyoxylate Transport, Peroxisomal | Glyoxylate [cytosol] ⇌ Glyoxylate [peroxisome] | several | - | - | 15240345
GLYCLTtp: Transport of Glycolate  into Peroxisome | Glycolate [cytosol] → Glycolate [peroxisome] | several | - | - | 15240345
GLYtp: Transport of Glycine, Passive, Peroxisomal | Glycine [cytosol] ⇌ Glycine [peroxisome] | several | - | - | 15240345
H2O2tp: Hydrogen Peroxide Peroxisomal Transport via Diffusion | Hydrogen Peroxide [cytosol] ⇌ Hydrogen Peroxide [peroxisome] | several | - | - | 2989289
H2Otp: H2O Transport, Peroxisomal | Water [cytosol] ⇌ Water [peroxisome] | several | - | - | -
HDD2COAtx: Transport of Trans-Hexadec-2-Enoyl Coenzyme A | Trans-Hexadec-2-Enoyl Coenzyme A [cytosol] ⇌ Trans-Hexadec-2-Enoyl Coenzyme A [peroxisome] | several | - | - | -
HEXCCOAtx: Fatty Acid Intracellular Transport | Hexacosanoyl Coenzyme A [cytosol] ⇌ Hexacosanoyl Coenzyme A [peroxisome] | several | - | - | -
HMGCOAtx: Hydroxymethylglutaryl Coenzyme A Reversible Peroxisomal Transport | Hydroxymethylglutaryl Coenzyme A [cytosol] ⇌ Hydroxymethylglutaryl Coenzyme A [peroxisome] | several | - | - | 14713247
HPYRtp: Hydroxypyruate Transport, Peroxisomal | 3-Hydroxypyruvate [cytosol] ⇌ 3-Hydroxypyruvate [peroxisome] | several | - | - | 12185464
Htx: H Transporter, Peroxisome | Proton [cytosol] ⇌ Proton [peroxisome] | several | - | - | -
HXANtx: Hypoxanthine Diffusion in Peroxisome | Hypoxanthine [cytosol] → Hypoxanthine [peroxisome] | several | - | - | -
IPDPtx: Isopentenyl Diphosphate Transport, Peroxisomal | Isopentenyl Diphosphate [peroxisome] ⇌ Isopentenyl Diphosphate [cytosol] | several | - | - | 11111079
LGNCCOAtx: Fatty Acid Intracellular Transport | Tetracosanoyl Coenzyme A [cytosol] ⇌ Tetracosanoyl Coenzyme A [peroxisome] | several | - | - | -
LYStip: Transport of L-Lysine, Peroxisomal (Irreversible) | L-Lysine [cytosol] → L-Lysine [peroxisome] | several | - | - | 6811962
NADHtpu: NADH Transporter, Peroxisome | Nicotinamide Adenine Dinucleotide - Reduced [cytosol] → Nicotinamide Adenine Dinucleotide - Reduced [peroxisome] | several | - | - | -
NADPHtxu: Transport of NADPH, Peroxisome | Nicotinamide Adenine Dinucleotide Phosphate - Reduced [cytosol] → Nicotinamide Adenine Dinucleotide Phosphate - Reduced [peroxisome] | several | - | - | 10521434
NADPtxu: Transport of NADP, Peroxisome | Nicotinamide Adenine Dinucleotide Phosphate [peroxisome] → Nicotinamide Adenine Dinucleotide Phosphate [cytosol] | several | - | - | 10521434
NADtpu: Transport of NAD, Peroxisome | Nicotinamide Adenine Dinucleotide - Reduced [peroxisome] → Nicotinamide Adenine Dinucleotide - Reduced [cytosol] | several | - | - | -
NAtx: Sodium Transport via Diffusion (Perioxisome) | Sodium [cytosol] ⇌ Sodium [peroxisome] | several | - | - | -
NH4tp: Transport of Ammonium ion, Peroxisomal | Ammonium [cytosol] ⇌ Ammonium [peroxisome] | several | - | - | -
NRVNCCOAtx: Fatty Acid Intracellular Transport | Cis-15-Tetracosenoyl Coenzyme A [cytosol] ⇌ Cis-15-Tetracosenoyl Coenzyme A [peroxisome] | several | - | - | -
O2Stx: Transport of peroxide Anion via Diffusion, Peroxisomal | Superoxide [cytosol] ⇌ Superoxide [peroxisome] | several | - | - | 12939409
O2tp: Transport of Oxygen, Peroxisomal | Oxygen [cytosol] ⇌ Oxygen [peroxisome] | several | - | - | -
OCCOAtx: Fatty Acid Intracellular Transport | Octanoyl Coenzyme A (N-C8:0 Coenzyme A) [cytosol] ⇌ Octanoyl Coenzyme A (N-C8:0 Coenzyme A) [peroxisome] | several | - | - | -
ODECOAtx: Fatty Acid Intracellular Transport | Octadecenoyl Coenzyme A (N-C18:1 Coenzyme A) [cytosol] ⇌ Octadecenoyl Coenzyme A (N-C18:1 Coenzyme A) [peroxisome] | several | - | - | -
OXAtp: Oxalate Transport Out of Peroxisome | Oxalate [peroxisome] → Oxalate [cytosol] | several | - | - | 15240345
PItx: Phosphate Transporter, Peroxisome | Orthophosphate [cytosol] ⇌ Orthophosphate [peroxisome] | several | - | - | -
PMTCOAtx: Fatty Acid Intracellular Transport | Palmitoyl Coenzyme A (N-C16:0 Coenzyme A) [cytosol] ⇌ Palmitoyl Coenzyme A (N-C16:0 Coenzyme A) [peroxisome] | several | - | - | -
PPItx: Diphosphate Transporter, Peroxisome | Diphosphate [cytosol] ⇌ Diphosphate [peroxisome] | several | - | - | -
PRISTANALtx: Transport of Pristanal, Peroxisomal | Pristanal [peroxisome] ⇌ Pristanal [cytosol] | several | - | - | 11591435
PRISTtx: Transport of Pristanic Acid, Peroxisomal | Pristanic Acid [peroxisome] ⇌ Pristanic Acid [cytosol] | several | - | - | 11591435
Rtotaltp: Fatty Acid Intracellular Transport | R Total [cytosol] ⇌ R Total [peroxisome] | several | - | - | 15590999
SARCStp: Transport of Sarcosine, Peroxisomal | Sarcosine [cytosol] → Sarcosine [peroxisome] | several | - | - | -
SCP21x: Sterol Carrier Protein 2 | Phytanoyl Coenzyme A [cytosol] ⇌ Phytanoyl Coenzyme A [peroxisome] | several | - | SCP2 | 1703300
SCP22x: Sterol Carrier Protein 2 | 4,8 Dimethylnonanoyl Coenzyme A [cytosol] ⇌ 4,8 Dimethylnonanoyl Coenzyme A [peroxisome] | several | - | SCP2 | 1703300
SERtp: L-Serine Transport, Peroxisomal | L-Serine [cytosol] ⇌ L-Serine [peroxisome] | several | - | - | 10347152
STCOAtx: Fatty Acid Intracellular Transport | Stearoyl Coenzyme A (N-C18:0 Coenzyme A) [cytosol] ⇌ Stearoyl Coenzyme A (N-C18:0 Coenzyme A) [peroxisome] | several | - | - | -
SUCCtp: Succinate Transporter, Peroxisome | Succinate [cytosol] ⇌ Succinate [peroxisome] | several | - | - | -
TCHOLAtx: Bile Acid Intracellular Transport | Taurocholic acid [peroxisome] ⇌ Taurocholic acid [cytosol] | several | - | - | -
TDCHOLAtx: Bile Acid Intracellular Transport | Taurochenodeoxycholate [peroxisome] ⇌ Taurochenodeoxycholate [cytosol] | several | - | - | -
TETHEX3COAtx: Fatty Acid Intracellular Transport | Tetracosa-6,9,12,15,18,21-All-Cis-Hexaenoyl Coenzyme A [cytosol] ⇌ Tetracosa-6,9,12,15,18,21-All-Cis-Hexaenoyl Coenzyme A [peroxisome] | several | - | - | -
TETPENT3COAtx: Fatty Acid Intracellular Transport | (9Z,12Z,15Z,18Z,21Z)-Tetracosapentaenoyl Coenzyme A [cytosol] ⇌ (9Z,12Z,15Z,18Z,21Z)-Tetracosapentaenoyl Coenzyme A [peroxisome] | several | - | - | -
TETPENT6COAtx: Fatty Acid Intracellular Transport | Tetracosa-6,9,12,15,18-All-Cis-Pentaenoyl Coenzyme A [cytosol] ⇌ Tetracosa-6,9,12,15,18-All-Cis-Pentaenoyl Coenzyme A [peroxisome] | several | - | - | -
TETTET6COAtx: Fatty Acid Intracellular Transport | (9Z,12Z,15Z,18Z)-Tetracosatetraenoyl Coenzyme A [cytosol] ⇌ (9Z,12Z,15Z,18Z)-Tetracosatetraenoyl Coenzyme A [peroxisome] | several | - | - | -
THCHOLSTOICtm: Lipid, Flip-Flop Intracellular Transport | 3Alpha,7Alpha,12Alpha-Trihydroxy-5Beta-Cholestanoate [mitochondrion] ⇌ 3Alpha,7Alpha,12Alpha-Trihydroxy-5Beta-Cholestanoate [peroxisome] | several | - | - | 12840657
HMR_1623: HMR 1623 | 3Alpha,7Alpha,12Alpha-Trihydroxy-5Beta-Cholestanoate [cytosol] ⇌ 3Alpha,7Alpha,12Alpha-Trihydroxy-5Beta-Cholestanoate [peroxisome] | several | - | - | -
THP2Ctp: 2, 3, 4, 5-Tetrahydropyridine-2-Carboxylate Transport, Peroxisomal | 1-Piperideine-6-Carboxylate [cytosol] ⇌ 1-Piperideine-6-Carboxylate [peroxisome] | several | - | - | -
TMNDNCCOAtx: Fatty Acid Intracellular Transport | Eicosa-5,8,11,14,17-All-Cis-Pentaenoyl Coenzyme A [cytosol] ⇌ Eicosa-5,8,11,14,17-All-Cis-Pentaenoyl Coenzyme A [peroxisome] | several | - | - | -
URATEtx: Urate Export from Peroxisome | Urate [peroxisome] → Urate [cytosol] | several | - | - | -
XANtx: Xanthine Diffusion in Peroxisome | Xanthine [cytosol] → Xanthine [peroxisome] | several | - | - | -
r0934: Neurotransmitter:Sodium Symporter (Nss) Tcdb:2.A.22.3.3 | Taurine [cytosol] → Taurine [peroxisome] | several | - | SLC6A6 | 11023036, 12739169, 12856180, 12883891, 1554704, 18021224, 4553030, 793184, 8725559, 8781017
r0954: Mct 1 Transport Reaction | (R)-Mevalonate [cytosol] ⇌ (R)-Mevalonate [peroxisome] | several | - | SLC16A1 | 17180682
r0988: Postulated Transport Reaction | Lanosterol [endoplasmic reticulum] → Lanosterol [peroxisome] | several | - | - | 11023036, 12739169, 12856180, 12883891, 1554704, 18021224, 4553030, 793184, 8725559, 8781017
r1012: Postulated Transport Reaction | Water [endoplasmic reticulum] + 3Alpha,7Alpha-Dihydroxy-5Beta-Cholestanoyl Coenzyme A [endoplasmic reticulum] + Adenosine Triphosphate [endoplasmic reticulum] → 3Alpha,7Alpha-Dihydroxy-5Beta-Cholestanoyl Coenzyme A [peroxisome] + Adenosine Diphosphate [endoplasmic reticulum] + Proton [endoplasmic reticulum] + Orthophosphate [endoplasmic reticulum] | several | - | - | 12543708, 17034878
HMR_1701: HMR 1701 | 3Alpha,7Alpha-Dihydroxy-5Beta-Cholestanoyl Coenzyme A [cytosol] ⇌ 3Alpha,7Alpha-Dihydroxy-5Beta-Cholestanoyl Coenzyme A [peroxisome] | several | - | - | 12543708
r1014: Postulated Transport Reaction | Water [endoplasmic reticulum] + (25R)-3Alpha,7Alpha,12Alpha-Trihydroxy-5Beta-Cholestan-26-Oyl Coenzyme A [endoplasmic reticulum] + Adenosine Triphosphate [endoplasmic reticulum] → (25R)-3Alpha,7Alpha,12Alpha-Trihydroxy-5Beta-Cholestan-26-Oyl Coenzyme A [peroxisome] + Adenosine Diphosphate [endoplasmic reticulum] + Proton [endoplasmic reticulum] + Orthophosphate [endoplasmic reticulum] | several | - | - | 12543708, 17034878
HMR_1629: 7Alpha-Hydroxycholest-4-En-3-One 12Alpha-Hydroxylase | (25R)-3Alpha,7Alpha,12Alpha-Trihydroxy-5Beta-Cholestan-26-Oyl Coenzyme A [cytosol] ⇌ (25R)-3Alpha,7Alpha,12Alpha-Trihydroxy-5Beta-Cholestan-26-Oyl Coenzyme A [peroxisome] | several | - | CYP8B1 | 12543708
r1019: Postulated Transport Reaction | Chenodeoxycholoyl Coenzyme A [peroxisome] ⇌ Chenodeoxycholoyl Coenzyme A [cytosol] | several | - | - | 10884298, 6469982
r1292: Postulated Transport Reaction | Propanoyl Coenzyme A [cytosol] ⇌ Propanoyl Coenzyme A [peroxisome] | several | - | - | 8584017
r1428: Free Diffusion | Dihydroxyacetone Phosphate [cytosol] ⇌ Dihydroxyacetone Phosphate [peroxisome] | several | - | - | 17045662
r2497: ATP-Binding Cassette (ABC) Tcdb:3.A.1.203.3 | Water [cytosol] + Adenosine Triphosphate [cytosol] + Arachidonate [cytosol] → Proton [cytosol] + Adenosine Diphosphate [cytosol] + Orthophosphate [cytosol] + Arachidonate [peroxisome] | several | - | ABCD1 | 18619829
r2499: ATP-Binding Cassette (ABC) Tcdb:3.A.1.203.3 | Water [cytosol] + Adenosine Triphosphate [cytosol] + Propanoyl Coenzyme A [cytosol] → Proton [cytosol] + Adenosine Diphosphate [cytosol] + Orthophosphate [cytosol] + Propanoyl Coenzyme A [peroxisome] | several | - | ABCD1 | 18619829
r2502: ATP-Binding Cassette (ABC) Tcdb:3.A.1.203.3 | Water [cytosol] + Adenosine Triphosphate [cytosol] + Linoleic Coenzyme A [cytosol] → Proton [cytosol] + Adenosine Diphosphate [cytosol] + Orthophosphate [cytosol] + Linoleic Coenzyme A [peroxisome] | several | - | ABCD1 | 18619829
r2503: ATP-Binding Cassette (ABC) Tcdb:3.A.1.203.3 | Water [cytosol] + Adenosine Triphosphate [cytosol] + Arachidonoyl Coenzyme A [cytosol] → Proton [cytosol] + Adenosine Diphosphate [cytosol] + Orthophosphate [cytosol] + Arachidonoyl Coenzyme A [peroxisome] | several | - | ABCD1 | 18619829
r2516: Major Facilitator (Mfs) Tcdb:2.A.1.13.1 | Proton [peroxisome] + (S)-Lactate [peroxisome] ⇌ Proton [cytosol] + (S)-Lactate [cytosol] | several | - | SLC16A1 | 12739169, 18305372
r2517: ATP-Binding Cassette (ABC) Tcdb:3.A.1.203.1 | Water [cytosol] + Adenosine Triphosphate [cytosol] + 3Alpha,7Alpha,12Alpha-Trihydroxy-5Beta-Cholestanoate [cytosol] → Proton [cytosol] + Adenosine Diphosphate [cytosol] + Orthophosphate [cytosol] + 3Alpha,7Alpha,12Alpha-Trihydroxy-5Beta-Cholestanoate [peroxisome] | several | - | ABCD3 | 17173541
r2518: ATP-Binding Cassette (ABC) Tcdb:3.A.1.203.1 | Water [cytosol] + Adenosine Triphosphate [cytosol] + 3Alpha,7Alpha-Dihydroxy-5Beta-Cholestanate [cytosol] → Proton [cytosol] + Adenosine Diphosphate [cytosol] + Orthophosphate [cytosol] + 3Alpha,7Alpha-Dihydroxy-5Beta-Cholestanate [peroxisome] | several | - | ABCD3 | 17173541
C16txc: Transport of Palmitoylcoa into Peroxisomes | Water [cytosol] + Adenosine Triphosphate [cytosol] + Palmitoyl Coenzyme A (N-C16:0 Coenzyme A) [cytosol] → Proton [cytosol] + Adenosine Diphosphate [cytosol] + Orthophosphate [cytosol] + Palmitoyl Coenzyme A (N-C16:0 Coenzyme A) [peroxisome] | several | - | ABCD1 | 18854420, 17039367
C2tcx: Transport of Acetylcarnitine from Peroxisomes to Cytosol | O-Acetylcarnitine [peroxisome] ⇌ O-Acetylcarnitine [cytosol] | several | - | SLC25A20 | -
C9BRxtc: Transport of Dimethylnonanoylcarnitine from Peroxisomes to Cytosol | 4,8-Dimethylnonanoyl Carnitine [peroxisome] ⇌ 4,8-Dimethylnonanoyl Carnitine [cytosol] | several | - | SLC25A20 | -
DCSPTN1COAtxc: Transport of Docosapentenoylcoa into Peroxisomes. | Water [cytosol] + Adenosine Triphosphate [cytosol] + (4Z,7Z,10Z,13Z,16Z)-Docosapentaenoyl Coenzyme A [cytosol] → Proton [cytosol] + Adenosine Diphosphate [cytosol] + Orthophosphate [cytosol] + (4Z,7Z,10Z,13Z,16Z)-Docosapentaenoyl Coenzyme A [peroxisome] | several | - | ABCD1 and ABCD2 | 18854420
DOCO13ECOAtxc: Transport of 13-Docosenoylcoa into Peroxisomes | Water [cytosol] + Adenosine Triphosphate [cytosol] + 13-Docosenoyl Coenzyme A [cytosol] → Proton [cytosol] + Adenosine Diphosphate [cytosol] + Orthophosphate [cytosol] + 13-Docosenoyl Coenzyme A [peroxisome] | several | - | ABCD1 and ABCD2 | 18854420
DOCOSCOAtxc: Transport of Behenoylcoa into Peroxisomes | Water [cytosol] + Adenosine Triphosphate [cytosol] + Docosanoyl Coenzyme A [cytosol] → Proton [cytosol] + Adenosine Diphosphate [cytosol] + Orthophosphate [cytosol] + Docosanoyl Coenzyme A [peroxisome] | several | - | ABCD1 and ABCD2 | 18854420
LGNCCOAtcx: Transport of Lignocericyl Coenzyme A from Cytosol to Peroxisome. | Water [cytosol] + Adenosine Triphosphate [cytosol] + Tetracosanoyl Coenzyme A [cytosol] → Proton [cytosol] + Adenosine Diphosphate [cytosol] + Orthophosphate [cytosol] + Tetracosanoyl Coenzyme A [peroxisome] | several | - | ABCD1 and ABCD2 | 17039367, 11248239, 18854420
NRVNCCOAtxc: Transport of Nervonylcoa into Peroxisomes | Water [cytosol] + Adenosine Triphosphate [cytosol] + Cis-15-Tetracosenoyl Coenzyme A [cytosol] → Proton [cytosol] + Adenosine Diphosphate [cytosol] + Orthophosphate [cytosol] + Cis-15-Tetracosenoyl Coenzyme A [peroxisome] | several | - | ABCD1 and ABCD2 | 18854420
SCP21cx: Transport of Phytanoylcoa from Cytosol to Peroxisomes. | Water [cytosol] + Adenosine Triphosphate [cytosol] + Phytanoyl Coenzyme A [cytosol] → Proton [cytosol] + Adenosine Diphosphate [cytosol] + Orthophosphate [cytosol] + Phytanoyl Coenzyme A [peroxisome] | several | - | ABCD3 | 11356164
STCOATxc: Transport of Stearoyl Coenzyme A from Cytosol to Peroxisomes | Water [cytosol] + Adenosine Triphosphate [cytosol] + Stearoyl Coenzyme A (N-C18:0 Coenzyme A) [cytosol] → Proton [cytosol] + Adenosine Diphosphate [cytosol] + Orthophosphate [cytosol] + Stearoyl Coenzyme A (N-C18:0 Coenzyme A) [peroxisome] | several | - | ABCD1 | -
STRDNCCOAtxc: Transport of Stearidonylcoa into Peroxisomes. | Water [cytosol] + Adenosine Triphosphate [cytosol] + Stearidonoyl Coenzyme A [cytosol] → Proton [cytosol] + Adenosine Diphosphate [cytosol] + Orthophosphate [cytosol] + Stearidonoyl Coenzyme A [peroxisome] | several | - | ABCD1 | -
LACLt: Lactate Transport | (S)-Lactate [peroxisome] → (S)-Lactate [cytosol] | several | - | - | -
MAL_Ltx: Transport Reaction for Malate | (S)-Malate [peroxisome] ⇌ (S)-Malate [cytosol] | several | - | - | 17173541
NADtx: Transport of NAD into Peroxisome | Nicotinamide Adenine Dinucleotide [cytosol] ⇌ Nicotinamide Adenine Dinucleotide [peroxisome] | several | - | - | -
C03990tx: Transport of Lithocholate, Intracellular | Lithocholate [peroxisome] ⇌ Lithocholate [cytosol] | several | - | - | -
HXCOAtx: Transport of Hexanoate, Peroxisome | Hexanoyl Coenzyme A (N-C6:0Coenzyme A) [peroxisome] ⇌ Hexanoyl Coenzyme A (N-C6:0Coenzyme A) [cytosol] | several | - | - | -
LPIPECOLtx: Transport of L-Pipecolic Acid by Sodium Symport, Intracellular | Sodium [cytosol] + L-Pipecolic Acid [cytosol] ⇌ L-Pipecolic Acid [peroxisome] + Sodium [peroxisome] | several | - | - | 7464982
ALPA_HStc: Intracellular Transport of Lysophosphatidic Acid | Lysophosphatidic Acid [peroxisome] ⇌ Lysophosphatidic Acid [cytosol] | several | - | - | -
HXAt2: Transport of Hexanoate (N-C6:0), Peroxisome | Hexanoate (N-C6:0) [peroxisome] ⇌ Hexanoate (N-C6:0) [cytosol] | several | - | - | -
C02592tx: Transprot of Taurolithocholate, Peroxisomal | Taurolithocholate [cytosol] ⇌ Taurolithocholate [peroxisome] | several | - | - | -
3HADPACtxc: Transport of 3-Hydroxy-Adipate, Peroxisomal | 3-Hydroxy-Adipate [peroxisome] → 3-Hydroxy-Adipate [cytosol] | several | - | - | 2739576
3OHSEBACtxc: Transportof 3-Hydroxy-Sebacic Acid, Peroxisomal | 3-Hydroxy-Sebacic Acid [peroxisome] → 3-Hydroxy-Sebacic Acid [cytosol] | several | - | - | 8295400, 14708889, 1444166
3OHSUBACtxc: Transport of 3-Hydoxy-Suberic Acid, Peroxisomal | 3-Hydoxy-Suberic Acid [peroxisome] → 3-Hydoxy-Suberic Acid [cytosol] | several | - | - | 2001377
5G2OXPTtx: Transport of 5-Guanidino-2-Oxopentanoic Acid, Peroxisomal | 5-Guanidino-2-Oxopentanoic Acid [peroxisome] ⇌ 5-Guanidino-2-Oxopentanoic Acid [cytosol] | several | - | - | -
5A2OPNTNtx: Transport of 5-Amino-2-Oxopentanoic Acid, Peroxisome | 5-Amino-2-Oxopentanoic Acid [peroxisome] ⇌ 5-Amino-2-Oxopentanoic Acid [cytosol] | several | - | - | -
ARG_Dtx: Transport of D-Arginine, Peroxisome | D-Arginine [cytosol] ⇌ D-Arginine [peroxisome] | several | - | - | -
HMR_0028 | Activation-PPARA [cytosol] → Activation-PPARA [peroxisome] | several | - | ACOX1 or PEX11A | 12505311, 14999402, 19710929, 17604218, 16476485, 18288277, 16503871, 10529898, 11330046
HMR_0707 | 1-(1Z-Hexadecenyl)-Glycero-3-Phosphate [peroxisome] → 1-(1Z-Hexadecenyl)-Glycero-3-Phosphate [cytosol] | several | - | - | 11275267
HMR_1104: HMR 1104 | Leukotriene B4 [cytosol] ⇌ Leukotriene B4 [peroxisome] | several | - | - | -
HMR_1135: HMR 1135 | W-Carboxy Leukotriene B4 [cytosol] ⇌ W-Carboxy Leukotriene B4 [peroxisome] | several | - | - | -
HMR_1144 | 5-Oxo-6-Trans-Leukotriene B4 [cytosol] ⇌ 5-Oxo-6-Trans-Leukotriene B4 [peroxisome] | several | - | - | -
HMR_1172 | 3-Oxo-10(R)-Hydroxy-Octadeca-6E,8E,12Z-Trienoate [cytosol] ⇌ 3-Oxo-10(R)-Hydroxy-Octadeca-6E,8E,12Z-Trienoate [peroxisome] | several | - | - | -
HMR_1188 | 5-Oxo-6E-12-Epi-Leukotriene B4 [cytosol] ⇌ 5-Oxo-6E-12-Epi-Leukotriene B4 [peroxisome] | several | - | - | -
HMR_1214 | 3-Oxo-10(S)-Hydroxy-Octadeca-6E,8E,12Z-Trienoate [cytosol] ⇌ 3-Oxo-10(S)-Hydroxy-Octadeca-6E,8E,12Z-Trienoate [peroxisome] | several | - | - | -
HMR_1242: HMR 1242 | 20-COOH-10,11-Dihydro-Leukotriene B4 [cytosol] ⇌ 20-COOH-10,11-Dihydro-Leukotriene B4 [peroxisome] | several | - | - | -
HMR_1268 | 10,11-Dihydro-Ltb4 Coenzyme A [cytosol] → 10,11-Dihydro-Ltb4 Coenzyme A [peroxisome] | several | - | - | -
HMR_1283: HMR 1283 | 10,11-Dihydro-12-Epi-Leukotriene B4 [cytosol] ⇌ 10,11-Dihydro-12-Epi-Leukotriene B4 [peroxisome] | several | - | - | -
HMR_1286 | Leukotriene E4 [cytosol] → Leukotriene E4 [peroxisome] | several | - | - | -
HMR_1665: Cholate Coenzyme A Ligase | Cholate [peroxisome] → Cholate [cytosol] | several | - | SLC27A5 or SLC27A2 | 12543708
HMR_1758: HMR 1758 | 25(R)Tetrahca Coenzyme A [cytosol] → 25(R)Tetrahca Coenzyme A [peroxisome] | several | - | - | 12543708
HMR_1759: HMR 1759 | 3,7,24Thca Coenzyme A [cytosol] → 3,7,24Thca Coenzyme A [peroxisome] | several | - | - | 12543708
HMR_1836 | Deoxycholoyl Coenzyme A [cytosol] ⇌ Deoxycholoyl Coenzyme A [peroxisome] | several | - | - | -
HMR_2067 | Estrone-2,3-Quinone [cytosol] ⇌ Estrone-2,3-Quinone [peroxisome] | several | - | - | -
HMR_2082 | Estrone-3,4-Quinone [cytosol] ⇌ Estrone-3,4-Quinone [peroxisome] | several | - | - | -
HMR_2093 | 17Beta-Estradiol-3,4-Quinone [cytosol] ⇌ 17Beta-Estradiol-3,4-Quinone [peroxisome] | several | - | - | -
HMR_2104 | 17Beta-Estradiol-2,3-Quinone [cytosol] ⇌ 17Beta-Estradiol-2,3-Quinone [peroxisome] | several | - | - | -
HMR_2547 | 5-Oxo-EPE [cytosol] ⇌ 5-Oxo-EPE [peroxisome] | several | - | - | -
HMR_2575 | Timnodonic Acid C20:5, N-3 [cytosol] ⇌ Timnodonic Acid C20:5, N-3 [peroxisome] | several | - | - | -
HMR_3017 | Water [cytosol] + Adenosine Triphosphate [cytosol] + 13Z-Eicosenoyl Coenzyme A [cytosol] → Proton [cytosol] + Adenosine Diphosphate [cytosol] + Orthophosphate [cytosol] + 13Z-Eicosenoyl Coenzyme A [peroxisome] | several | - | IDH3G or PDZD4 or ABCD1 or SLC6A8 or PNCK or DUSP9 or SSR4 or SRPK3 or BCAP31 or PLXNB3 or L1CAM | 18619829
HMR_3018: HMR 3018 | Tricosanoyl Coenzyme A [cytosol] ⇌ Tricosanoyl Coenzyme A [peroxisome] | several | - | ABCD1 | -
HMR_3021: HMR 3021 | 12Z,15Z,18Z,21Z-Tetracosatetraenoyl Coenzyme A [cytosol] ⇌ 12Z,15Z,18Z,21Z-Tetracosatetraenoyl Coenzyme A [peroxisome] | several | - | ABCD1 | -
HMR_3023: HMR 3023 | 17Z-Hexacosenoyl Coenzyme A [cytosol] → 17Z-Hexacosenoyl Coenzyme A [peroxisome] | several | - | ABCD1 | -
HMR_3106: HMR 3106 | Acetyl Coenzyme A [cytosol] ⇌ Acetyl Coenzyme A [peroxisome] | several | - | - | -
HMR_3478: HMR 3478 | Phytanate [cytosol] → Phytanate [peroxisome] | several | - | - | -
HMR_3867: HMR 3867 | Formaldehyde [cytosol] ⇌ Formaldehyde [peroxisome] | several | - | - | -
HMR_4790: HMR 4790 | L-Alanine [cytosol] ⇌ L-Alanine [peroxisome] | several | - | 8041.1 | -
HMR_5344 | Proton [cytosol] + Orthophosphate [cytosol] ⇌ Proton [peroxisome] + Orthophosphate [peroxisome] | several | - | - | 8691743
HMR_6928 | Spermine [cytosol] ⇌ Spermine [peroxisome] | several | - | - | -
HMR_6937 | Spermidine [cytosol] ⇌ Spermidine [peroxisome] | several | - | - | -
HMR_9014 | Reduced Glutathione [cytosol] → Reduced Glutathione [peroxisome] | several | - | - | -
HMR_9679 | Acetate [peroxisome] ⇌ Acetate [cytosol] | several | - | - | -
HMR_9680: Oxaloacetate transport, glycosomal | Oxaloacetate [peroxisome] ⇌ Oxaloacetate [cytosol] | several | - | - | -
HMR_7596 | O-Alkylglycerone Phosphate [cytosol] ⇌ O-Alkylglycerone Phosphate [peroxisome] | several | - | - | -
CRNCAR3tp: Carnitine-Propcarnitine Carrier, Peroxisomal | L-Carnitine [cytosol] + O-Propanoylcarnitine [peroxisome] → L-Carnitine [peroxisome] + O-Propanoylcarnitine [cytosol] | several | - | - | -
r0999: Facilitated Diffusion | L-Carnitine [cytosol] + L-Palmitoylcarnitine [peroxisome] ⇌ L-Palmitoylcarnitine [cytosol] + L-Carnitine [peroxisome] | several | - | - | 14598172, 1735445, 18406340, 1988962, 2351134, 2355017, 6361812, 7892212, 8132483
r1006: Facilitated Diffusion | L-Carnitine [peroxisome] + Malonyl-Carnitin [cytosol] → L-Carnitine [cytosol] + Malonyl-Carnitin [peroxisome] | several | - | - | 14598172, 1735445, 18406340, 1988962, 2351134, 2355017, 6361812, 7892212, 8132483
CRNCARtp: Carnitine-Acetylcarnitine Carrier, Peroxisomal | L-Carnitine [cytosol] + O-Acetylcarnitine [peroxisome] → O-Acetylcarnitine [cytosol] + L-Carnitine [peroxisome] | several | - | CRAT | -
C4x: Esterification of Butyrylcoa to Butyrylcarnitine for Transport | L-Carnitine + Butanoyl Coenzyme A ⇌ Coenzyme A + Butyryl Carnitine | peroxisome | - | CROT | 11356164
C4tcx: Transport of Bytyrylcarnitine from Peroxisomes | Butyryl Carnitine [peroxisome] ⇌ Butyryl Carnitine [cytosol] | several | - | SLC25A20 | -
C6COAt: Esterification of Of Hexanoylcoa for Transport into Cytosol | L-Carnitine + Hexanoyl Coenzyme A (N-C6:0Coenzyme A) ⇌ Coenzyme A + Hexanoyl Carnitine | peroxisome | - | CROT | -
C6CRNtcx: Transport of Hexanoylcarnitine into Cytosol | Hexanoyl Carnitine [peroxisome] ⇌ Hexanoyl Carnitine [cytosol] | several | - | SLC25A20 | -
CRNrtx: Reversible Transport of L-Carnitine in Peroxisome | L-Carnitine [cytosol] ⇌ L-Carnitine [peroxisome] | several | - | - | -
r0997: Cot Facilitated Diffusion | L-Carnitine [cytosol] + Octanoyl Carnitine [peroxisome] → L-Carnitine [peroxisome] + Octanoyl Carnitine [cytosol] | several | - | CROT | 14598172, 1735445, 18406340, 1988962, 2351134, 2355017, 6361812, 7892212, 8132483
r1003: Facilitated Diffusion | L-Carnitine [cytosol] + Linoleyl Carnitine [peroxisome] → L-Carnitine [peroxisome] + Linoleyl Carnitine [cytosol] | several | - | - | 14598172, 1735445, 18406340, 1988962, 2351134, 2355017, 6361812, 7892212, 8132483
r1007: Facilitated Diffusion | L-Carnitine [cytosol] + C20:4 Carnitine [endoplasmic reticulum] ⇌ C20:4 Carnitine [cytosol] + L-Carnitine [endoplasmic reticulum] | several | - | - | 14598172, 1735445, 18406340, 1988962, 2351134, 2355017, 6361812, 7892212, 8132483
PRISTCOAtx: Transport of Pristanoyl Coenzyme A, Peroxisomal | Pristanoyl Coenzyme A [peroxisome] ⇌ Pristanoyl Coenzyme A [cytosol] | several | - | - | 11591435
PRISTCOAtcx: Transport of Pristanoylcoa from Cytosol to Peroxisomes. | Water [cytosol] + Adenosine Triphosphate [cytosol] + Pristanoyl Coenzyme A [cytosol] → Proton [cytosol] + Adenosine Diphosphate [cytosol] + Orthophosphate [cytosol] + Pristanoyl Coenzyme A [peroxisome] | several | - | ABCD3 | 11356164
r0990: Postulated Transport Reaction | Choloyl Coenzyme A [peroxisome] ⇌ Choloyl Coenzyme A [cytosol] | several | - | - | 10884298, 6469982
r2501: ATP-Binding Cassette (ABC) Tcdb:3.A.1.203.3 | Water [cytosol] + Adenosine Triphosphate [cytosol] + Choloyl Coenzyme A [cytosol] → Proton [cytosol] + Adenosine Diphosphate [cytosol] + Orthophosphate [cytosol] + Choloyl Coenzyme A [peroxisome] | several | - | ABCD1 | 18619829
r1429: Free Diffusion | Glycerol 3-Phosphate [cytosol] ⇌ Glycerol 3-Phosphate [peroxisome] | several | - | - | 17045662
GLY3Pt: Glycerol Phopshate Exit into Cytosol | Glycerol 3-Phosphate [peroxisome] → Glycerol 3-Phosphate [cytosol] | several | - | - | -
r2498: ATP-Binding Cassette (ABC) Tcdb:3.A.1.203.3 | Water [cytosol] + Adenosine Triphosphate [cytosol] + Hexadecanoate (N-C16:0) [cytosol] → Proton [cytosol] + Adenosine Diphosphate [cytosol] + Orthophosphate [cytosol] + Hexadecanoate (N-C16:0) [peroxisome] | several | - | ABCD1 | 18619829
HMR_9678 | Hexadecanoate (N-C16:0) [peroxisome] → Hexadecanoate (N-C16:0) [cytosol] | several | - | - | -
ORN_Dtx: Transport of Ornithine, Peroxisomal | Proton [cytosol] + D-Ornithine [peroxisome] ⇌ Proton [peroxisome] + D-Ornithine [cytosol] | several | - | - | 12807890
HMR_9179: HMR 9179 | D-Ornithine [cytosol] ⇌ D-Ornithine [peroxisome] | several | - | - | -